Starch and sucrose metabolism in Pseudomonas aeruginosa UCBPP-PA14
Subsystem of created_PA14 (Linelili/Creation_Pipeline), a genome-scale metabolic model of Pseudomonas aeruginosa UCBPP-PA14. It holds 6 reactions and 7 genes.

1. UDPglucose 6-dehydrogenase (rxn00211), EC 1.1.1.22
   H2O + 2 NAD + UDP-glucose <=> 2 NADH + 3 H+ + UDPglucuronate  (cytosol)
   Genes: PA14_18300 or PA14_38360 or PA14_18580

2. maltose alpha-D-glucosyltransferase; (rxn01134), EC 5.4.99.16
   Maltose <=> TRHL  (cytosol)
   Genes: PA14_36730

3. alpha,alpha-trehalase (rxn00007), EC 3.2.1.28
   H2O + TRHL <=> 2 D-Glucose  (cytosol)
   Genes: PA14_33450

4. glycogen phosphorylase (rxn13299), EC 2.4.1.1
   Phosphate + Glycogen => Glucose-1-phosphate  (cytosol)
   Genes: PA14_36840
   Note: *ASB 03/26/14 - tentative subsystem assignment; JAB 01/31/14 - MetaCyc supports glycogen degradation, changed bounds

5. glucose-1-phosphate adenylyltransferase (rxn00695), EC 2.7.7.27
   ATP + H+ + Glucose-1-phosphate <=> PPi + ADPglucose  (cytosol)
   Note: *PY 06/11/2014 Added H+ to reactants to fix mass imbalance.

6. glycogen synthase (ADPGlc) (rxn13643)
   ADPglucose => ADP + H+ + Glycogen  (cytosol)
   Genes: PA14_36570
   Note: *ASB 03/26/14 - tentative subsystem assignment; JAB 02/18/14 - predicted essential but not essential IV, because glycogen is not absolutely essential, just important to cell function (why it's been included in biomass). Mutants for this gene exist.